AGORA2 Escherichia coli str clone D i14: ROS detoxification
Organism: Escherichia coli str clone D i14
3 reactions and 6 genes.

- 2 H+ + 2 superoxide -> Hydrogen peroxide + O2 in the cytosol. Superoxide Dismutase (EC 1.15.1.1), encoded by I14_RS21915 or I14_RS09330 or I14_RS09280.
- Hydrogen peroxide + Reduced thioredoxin -> 2 H2O + Oxidized thioredoxin in the cytosol. hydrogen peroxide reductase (thioredoxin) (EC 1.11.1.7), encoded by I14_RS21140.
- 2 Hydrogen peroxide -> 2 H2O + O2 in the cytosol. Hydrogen-Peroxide:Hydrogen-Peroxide Oxidoreductase Ec:1.11.1.6, encoded by I14_RS09720 or I14_RS22115.

Genes: I14_RS21915, I14_RS09330, I14_RS09280, I14_RS21140, I14_RS09720, I14_RS22115